Cardiolipin Biosynthesis CL(i-15:0/18:2(9Z,11Z)/19:0/i-21:0) (SMP0242382)

Organism: Homo sapiens
Category: Metabolite Pathway / Metabolic

Summary
Cardiolipin (CL) is an important component of the inner mitochondrial membrane where it constitutes about 20% of the total lipid composition. It is essential for the optimal function of numerous enzymes that are involved in mitochondrial energy metabolism (Wikipedia). Cardiolipin biosynthesis occurs mainly in the mitochondria, but there also exists an alternative synthesis route for CDP-diacylglycerol that takes place in the endoplasmic reticulum. This second route may supplement this pathway. All membrane-localized enzymes are coloured dark green in the image. First, dihydroxyacetone phosphate (or glycerone phosphate) from glycolysis is used by the cytosolic enzyme glycerol-3-phosphate dehydrogenase [NAD(+)] to synthesize sn-glycerol 3-phosphate. Second, the mitochondrial outer membrane enzyme glycerol-3-phosphate acyltransferase esterifies an acyl-group to the sn-1 position of sn-glycerol 3-phosphate to form 1-acyl-sn-glycerol 3-phosphate (lysophosphatidic acid or LPA). Third, the enzyme 1-acyl-sn-glycerol-3-phosphate acyltransferase converts LPA into phosphatidic acid (PA or 1,2-diacyl-sn-glycerol 3-phosphate) by esterifying an acyl-group to the sn-2 position of the glycerol backbone. PA is then transferred to the inner mitochondrial membrane to continue cardiolipin synthesis. Fourth, magnesium-dependent phosphatidate cytidylyltransferase catalyzes the conversion of PA into CDP-diacylglycerol. Fifth, CDP-diacylglycerol--glycerol-3-phosphate 3-phosphatidyltransferase synthesizes phosphatidylglycerophosphate (PGP). Sixth, phosphatidylglycerophosphatase and protein-tyrosine phosphatase dephosphorylates PGP to form phosphatidylglycerol (PG). Last, cardiolipin synthase catalyzes the synthesis of cardiolipin by transferring a phosphatidyl group from a second CDP-diacylglycerol to PG. It requires a divalent metal cation cofactor.

Proteins
Glycerol-3-phosphate dehydrogenase [NAD(+)], cytoplasmic (GPD1, P21695); 1-Acyl-sn-glycerol-3-phosphate acyltransferase epsilon (AGPAT5, Q9NUQ2); Phosphatidate cytidylyltransferase 2 (CDS2, O95674); CDP-diacylglycerol--glycerol-3-phosphate 3-phosphatidyltransferase, mitochondrial (PGS1, Q32NB8); Phosphatidylglycerophosphatase and protein-tyrosine phosphatase 1 (PTPMT1, Q8WUK0); Cardiolipin synthase (CRLS1, Q9UJA2); Glycerol-3-phosphate acyltransferase

Genes in the diagram
GPAM

Metabolites
(9Z,11Z)-Octadecadienoyl-CoA; CDP-DG(i-15:0/18:2(9Z,11Z)); Coenzyme A; Cytidine monophosphate; Cytidine triphosphate; Dihydroxyacetone phosphate; Glycerol 3-phosphate; Hydrogen Ion; Isopentadecanoyl-CoA; LysoPA(i-15:0/0:0); NAD; NADH; PG(16:0/16:0); Phosphate; Pyrophosphate; Water

Reactions among these elements
1. Dihydroxyacetone phosphate + NADH => Glycerol 3-phosphate + NAD; enzyme: Glycerol-3-phosphate dehydrogenase [NAD(+)], cytoplasmic (GPD1)
2. Isopentadecanoyl-CoA + Glycerol 3-phosphate => Coenzyme A + LysoPA(i-15:0/0:0); enzyme: Glycerol-3-phosphate acyltransferase

References
PMID 16678169, PMID 21173190, PMID 18238778, PMID 16460752, PMID 24549054, PMID 7772607, PMID 14702039, PMID 17974005